pyruvate fermentation to isobutanol (engineered) in Thalassiosira pseudonana
Subsystem of phaeogem Thalassiosira pseudonana, a genome-scale metabolic model of Thalassiosira pseudonana. It holds 3 reactions and 6 genes.

reaction | equation | compartment | EC | gene rule | PMID
(S)-2-acetolactate pyruvate-lyase (carboxylating) | H+ + 2 pyruvate → (S)-2-acetolactate + CO2 | cytosol | - | THAPSDRAFT_23175 | -
(R)-2,3-Dihydroxy-3-methylbutanoate:NADP+ oxidoreductase (isomerizing) | (S)-2-acetolactate + NADPH + H+ → (2R)-2,3-dihydroxy-3-methylbutanoate + NADP+ | cytosol | - | (THAPSDRAFT_21129) or (THAPSDRAFT_23228) or (THAPSDRAFT_261756 and THAPSDRAFT_264361) | -
probable dihydroxyacid dehydratase | (2R)-2,3-dihydroxy-3-methylbutanoate → 3-methyl-2-oxobutanoate + H2O | cytosol | - | THAPSDRAFT_27997 | -

Genes: THAPSDRAFT_21129, THAPSDRAFT_23228, THAPSDRAFT_261756, THAPSDRAFT_264361, THAPSDRAFT_23175, THAPSDRAFT_27997